One subsystem of model_modified (SysBioChalmers/EnzymeConstrained_humanModels), a genome-scale metabolic model of Homo sapiens: 4 reactions and 3 genes.

- ATP + thiamin -> AMP + thiamin-PP in the cytosol. HMR_4204 (EC 2.7.6.2), encoded by TPK1.
- ATP + thiamin-PP -> ADP + thiamin-PPP in the cytosol. HMR_4206 (EC 2.7.6.2), encoded by TPK1.
- H2O + thiamin-PPP -> Pi + thiamin-PP in the cytosol. HMR_4207 (EC 3.6.1.28), encoded by THTPA.
- H2O + thiamin-PP -> Pi + thiamin-P in the cytosol. HMR_4208 (EC 3.6.1.15), encoded by NTPCR.

Subsystem: Thiamine metabolism